Glyoxylate and dicarboxylate metabolism in Shigella flexneri
Subsystem of 623.0 (lanl/friendlyNets), a genome-scale metabolic model of Shigella flexneri. It holds 13 reactions and 19 genes.
The model file names no subsystems; reactions are grouped by the subsystem or pathway that their identifiers have in BiGG, VMH, KEGG or MetaCyc, so a group may be only a fragment of its pathway.

1. (R)-Glycerate:NAD+ oxidoreductase, EC 1.1.1.60
   Glycerate + NAD ⇌ Tartronate semialdehyde + NADH + H+  (cytosol)
   Genes: QKW73891.1

2. (R)-Glycerate:NADP+ oxidoreductase, EC 1.1.1.60
   NADP + Glycerate ⇌ NADPH + H+ + Tartronate semialdehyde  (cytosol)
   Genes: QKW73891.1

3. isocitrate glyoxylate-lyase (succinate-forming), EC 4.1.3.1
   Isocitrate ⇌ Succinate + Glyoxalate  (cytosol)
   Genes: QKW73146.1

4. glyoxylate carboxy-lyase (dimerizing; tartronate-semialdehyde-forming), EC 4.1.1.47
   2 Glyoxalate + H+ → CO2 + Tartronate semialdehyde  (cytosol)
   Genes: QKW76038.1

5. 4-hydroxy-2-oxoglutarate glyoxylate-lyase (pyruvate-forming), EC 4.1.3.16, 4.1.3.42
   4-Hydroxy-2-oxoglutarate ⇌ Pyruvate + Glyoxalate  (cytosol)
   Genes: QKW74952.1 and QKW74952.1

6. (R,R)-tartrate hydro-lyase (oxaloacetate-forming), EC 4.2.1.32
   Tartrate → H2O + Oxaloacetate  (cytosol)
   Genes: QKW73948.1

7. glycolaldehyde:NAD+ oxidoreductase, EC 1.2.1.21
   H2O + NAD + Glycolaldehyde → Glycolate + NADH + 2 H+  (cytosol)
   Genes: QKW75293.1

8. Glycolate:oxygen 2-oxidoreductase, EC 1.1.3.15
   O2 + Glycolate → H2O2 + Glyoxalate  (cytosol)
   Genes: QKW74020.1

9. hydrogen-peroxide:hydrogen-peroxide oxidoreductase, EC 1.11.1.21, 1.11.1.6
   2 H2O + O2 → 2 H2O2  (cytosol)
   Genes: QKW73200.1 or QKW75058.1

10. oxalyl-CoA carboxy-lyase (formyl-CoA-forming), EC 4.1.1.8
   Oxalyl-CoA + H+ → Formyl-CoA + CO2  (cytosol)
   Genes: QKW74496.1

11. 10-Formyltetrahydrofolate amidohydrolase, EC 3.5.1.10
   H2O + 10-Formyltetrahydrofolate → Formate + H+ + Tetrahydrofolate  (cytosol)
   Genes: QKW75409.1

12. Formate:NAD+ oxidoreductase, EC 1.17.1.9, 1.2.1.2
   NAD + Formate → NADH + CO2  (cytosol)
   Genes: QKW75248.1 or QKW73237.1 or QKW75264.1 or QKW75263.1 or QKW73235.1 or QKW75265.1 or QKW73236.1

13. 2-Phosphoglycolate phosphohydrolase, EC 3.1.3.18
   2-Phosphoglycolate + H2O → Phosphate + Glycolate  (cytosol)
   Genes: QKW73687.1

Genes: QKW73891.1, QKW73146.1, QKW73948.1, QKW75293.1, QKW73200.1, QKW75058.1, QKW76038.1, QKW74496.1, QKW74020.1, QKW74952.1, QKW75409.1, QKW75248.1, QKW73237.1, QKW75264.1, QKW75263.1, QKW73235.1, QKW75265.1, QKW73236.1, QKW73687.1